Gut microbiome atlas model msp_0479: Styrene degradation
Organism: [Eubacterium] sp. Marseille-P5640 (metagenomic species pangenome msp_0479)
3 reactions.
The model file names no subsystems; reactions are grouped by the subsystem or pathway that their identifiers have in BiGG, VMH, KEGG or MetaCyc, so a group may be only a fragment of its pathway.

1. 2-Hydroxy-6-oxoocta-2,4,7-trienoate formylhydrolase, EC 3.7.1.9
   H2O + 2-Hydroxy-6-oxoocta-2,4,7-trienoate => H+ + Acrylate + Oxopent-4-enoate  (cytosol)

2. rxn03798, EC 2.8.3.1
   Acetate + Lactoyl-CoA <=> Acetyl-CoA + L-Lactate  (cytosol)

3. AMID5, EC 3.5.1.4
   H2O + Acrylamide => NH3 + Acrylate  (cytosol)